Fatty acid synthesis in an organism or community that the file does not name
Subsystem of lane122s000536_megahit (franciscozorrilla/soil_auxo), a genome-scale metabolic model of an organism or community that the file does not name. It holds 4 reactions and 6 genes.
The model file names no subsystems; reactions are grouped by the subsystem or pathway that their identifiers have in BiGG, VMH, KEGG or MetaCyc, so a group may be only a fragment of its pathway.

- Dodecanoyl-ACP (n-C12:0ACP) + 2 H+ + Malonyl-[acyl-carrier protein] + NADPH → Acyl carrier protein + CO2 + H2O + NADP+ + Cis-tetradec-7-enoyl-[acyl-carrier protein] (n-C14:1) in the cytosol. Fatty acid biosynthesis (n-C14:1), encoded by (k141_149_flag_0_multi_191_9709_len_157812_96 and k141_151_flag_0_multi_192_9677_len_142827_19 and k141_195_flag_0_multi_188_9866_len_337836_155) or (k141_149_flag_0_multi_191_9709_len_157812_96 and k141_191_flag_0_multi_187_9904_len_467785_190 and k141_195_flag_0_multi_188_9866_len_337836_155).
- Acetyl-CoA + 23 H+ + 8 Malonyl CoA + 16 NADPH → 8 CO2 + 9 CoA + 7 H2O + 16 NADP+ + Octadecanoate (n-C18:0) in the cytosol. B-ketoacyl synthetase (octadecanoate) (EC 2.3.1.41), encoded by k141_188_flag_1_multi_179_9914_len_248736_90 and k141_195_flag_0_multi_188_9866_len_337836_166.
- Acetyl-CoA + 22 H+ + 8 Malonyl CoA + 15 NADPH → 8 CO2 + 9 CoA + 7 H2O + 15 NADP+ + Octadecenoate (n-C18:1) in the cytosol. B-ketoacyl synthetase (n-C18:1), encoded by k141_188_flag_1_multi_179_9914_len_248736_90 and k141_195_flag_0_multi_188_9866_len_337836_166.
- Acetyl-CoA + 19 H+ + 7 Malonyl CoA + 13 NADPH → 7 CO2 + 8 CoA + 6 H2O + Hexadecenoate (n-C16:1) + 13 NADP+ in the cytosol. B-ketoacyl synthetase (n-C16:1), encoded by k141_188_flag_1_multi_179_9914_len_248736_90 and k141_195_flag_0_multi_188_9866_len_337836_166.

Genes: k141_149_flag_0_multi_191_9709_len_157812_96, k141_151_flag_0_multi_192_9677_len_142827_19, k141_195_flag_0_multi_188_9866_len_337836_155, k141_191_flag_0_multi_187_9904_len_467785_190, k141_188_flag_1_multi_179_9914_len_248736_90, k141_195_flag_0_multi_188_9866_len_337836_166